phosphopantothenate biosynthesis II in Roseicyclus elongatus
Subsystem of Roseibacterium-elongatum (paromita98/RECONSTRUCTION-OF-GENOME-SCALE-METABOLIC-MODEL), a genome-scale metabolic model of Roseicyclus elongatus. It holds 3 reactions and 1 gene.

reaction | equation | compartment | EC | gene rule | PMID
ATP:pantothenate 4'-phosphotransferase | ATP + Pantetheine → H+ + ADP + Phosphopantetheine | cytosol | 2.7.1.33 | NZ_CP004372_1_152168_151404 | -
ATP:pantothenate 4'-phosphotransferase | ATP + N-Pantothenoylcysteine → H+ + ADP + (R)-4'-Phosphopantothenoyl-L-cysteine | cytosol | 2.7.1.33 | NZ_CP004372_1_152168_151404 | -
ATP:pantothenate 4'-phosphotransferase | ATP + PAN → H+ + ADP + 4-phosphopantothenate | cytosol | 2.7.1.33 | NZ_CP004372_1_152168_151404 | -